# Arabinogalactan biosynthesis - Mycobacterium - Bifidobacterium longum subsp. infantis 157F
KEGG pathway blf00572
Organism: Bifidobacterium longum subsp. infantis 157F (Prokaryotes > Bacteria > Actinomycetota > Bifidobacterium)
Derived from the reference map by orthology, which does not show that the pathway is active here.
Class: Metabolism > Glycan biosynthesis and metabolism

Galactofuranan biosynthesis, decaprenyl phosphate + UDP-GlcNAc (+ dTDP-Rha/UDP-Galf) => GL-5 (module M00888, partly present)
1. Decaprenol phosphate + UDP-N-acetyl-D-glucosamine => GlcNAc-pyrophosphoryldecaprenol. UDP-N-acetyl-D-glucosamine + Decaprenol phosphate <=> UMP + GlcNAc-pyrophosphoryldecaprenol (R12075, EC 2.7.8.35). Catalysed by UDP-GlcNAc:undecaprenyl-phosphate/decaprenyl-phosphate GlcNAc-1-phosphate transferase: BLIF_1601.
2. GlcNAc-pyrophosphoryldecaprenol + dTDP-L-rhamnose => Rhamnosyl-N-acetyl-glucosaminyl-decaprenyl diphosphate. Reaction R12077. No gene is listed for this step.
3. Rhamnosyl-N-acetyl-glucosaminyl-decaprenyl diphosphate + UDP-alpha-D-galactofuranose => Glycolipid 3. UDP-alpha-D-galactofuranose + Rhamnosyl-N-acetyl-glucosaminyl-decaprenyl diphosphate <=> UDP + Glycolipid 3 (R12078, EC 2.4.1.287). Catalysed by rhamnopyranosyl-N-acetylglucosaminyl-diphospho-decaprenol beta-1,3/1,4-galactofuranosyltransferase: BLIF_1449.
4. Glycolipid 3 => Glycolipid 4. UDP-alpha-D-galactofuranose + Glycolipid 3 <=> UDP + Glycolipid 4 (R12079, EC 2.4.1.287). Catalysed by rhamnopyranosyl-N-acetylglucosaminyl-diphospho-decaprenol beta-1,3/1,4-galactofuranosyltransferase: BLIF_1449.
5. Glycolipid 4 => Glycolipid 5. Reaction R12080. No gene is listed for this step.
